Pinene, camphor and geraniol degradation - Stenotrophomonas sp. P2112
KEGG pathway stez00907
Organism: Stenotrophomonas sp. P2112 (Prokaryotes > Bacteria > other Gammaproteobacteria > Stenotrophomonas)
Genes are placed on KEGG's reference pathway by orthology. The organism may not use every step.
Only part of this genome's gene assignments is listed here.
Class: Metabolism > Metabolism of terpenoids and polyketides

Reactions
- 7-Methyl-3-oxo-6-octenoyl-CoA => 5-Methylhex-4-enoyl-CoA. 7-Methyl-3-oxo-6-octenoyl-CoA + CoA <=> 5-Methylhex-4-enoyl-CoA + Acetyl-CoA (R08091, EC 2.3.1.16). Catalysed by acetyl-CoA acyltransferase: ACEPA4_08500.
- 5-Methyl-3-oxo-4-hexenoyl-CoA => 3-Methylcrotonyl-CoA. 5-Methyl-3-oxo-4-hexenoyl-CoA + CoA <=> 3-Methylcrotonyl-CoA + Acetyl-CoA (R08095, EC 2.3.1.16). Catalysed by acetyl-CoA acyltransferase: ACEPA4_08500.
